AGORA2 Escherichia coli P0302293 6: Valine, leucine, and isoleucine metabolism
Organism: Escherichia coli P0302293 6
29 reactions and 28 genes.

1. acyl-CoA dehydrogenase (Isobutiryl-CoA) (ACOADH2), EC 1.3.8.1
   2 isobutyryl-CoA(4-) + O2 -> 2 2-Methylprop-2-enoyl-CoA + 2 H2O  (cytosol)
   Genes: ECP03022936_RS22625

2. dihydroxy-acid dehydratase (2,3-dihydroxy-3-methylbutanoate) (DHAD1), EC 4.2.1.9
   (R)-2,3-Dihydroxy-3-methylbutanoate -> 3-methyl-2-oxobutanoate + H2O  (cytosol)
   Genes: 1116076.3.4157.peg

3. 3-methyl-2-oxobutanoate synthase (3MOBS), EC 2.3.3.13, 4.1.3.12
   3-Carboxy-3-hydroxy-4-methylpentanoate + CoA + H+ <-> 3-methyl-2-oxobutanoate + Acetyl-CoA + H2O  (cytosol)
   Genes: 1116076.3.70.peg

4. Valine Transaminase (VALTA), EC 2.6.1.42, 2.6.1.6
   2-Oxoglutarate + L-valine <-> 3-methyl-2-oxobutanoate + L-glutamate  (cytosol)
   Genes: 1116076.3.4156_18.peg

5. Valine-pyruvate aminotransferase, reversible (VPAMTr), EC 2.6.1.66
   Pyruvate + L-valine <-> 3-methyl-2-oxobutanoate + L-alanine  (cytosol)
   Genes: 1116076.3.3943.peg

6. Isoleucine Transaminase (ILETA), EC 2.6.1.42
   2-Oxoglutarate + L-isoleucine <-> 3-methyl-2-oxopentanoate + L-glutamate  (cytosol)
   Genes: 1116076.3.4156_18.peg

7. 2-oxoisovalerate dehydrogenase (acylating; 3-methyl-2-oxopentanoate) (OIVD3), EC 1.2.1.25
   3-methyl-2-oxopentanoate + CoA + NAD+ -> 2-methylbutanoyl-CoA(4-) + CO2 + NADH  (cytosol)

8. (S)-2-methylbutanoyl-CoA:oxygen 2,3-oxidoreductase (ACOAD20), EC 1.3.8.1
   2 2-methylbutanoyl-CoA(4-) + O2 -> 2 2-methylcrotonoyl-CoA(4-) + 2 H2O  (cytosol)
   Genes: ECP03022936_RS22625

9. Leucine Transaminase (LEUTA), EC 2.6.1.42, 2.6.1.6, 2.6.1.67
   2-Oxoglutarate + L-leucine <-> 4-methyl-2-oxopentanoate + L-glutamate  (cytosol)
   Genes: 1116076.3.4156_18.peg

10. 2-oxoisovalerate dehydrogenase (acylating; 4-methyl-2-oxopentaoate) (OIVD1r), EC 1.2.1.25
   4-methyl-2-oxopentanoate + CoA + NAD+ <-> CO2 + Isovaleryl-CoA + NADH  (cytosol)

11. 3 hydroxyisobutyrate dehydrogenase (HIBD), EC 1.1.1.31
   3-hydroxy-2-methylpropanoate + NAD+ -> 2-methyl-3-oxopropanoate + H+ + NADH  (cytosol)
   Genes: ECP03022936_RS11780 or ECP03022936_RS04210

12. (2R,3S)-3-methylmalate:NAD+ oxidoreductase (IPMD2)
   D-erythro-3-Methylmalate + NAD+ -> 2-Oxobutanoate + CO2 + NADH  (cytosol)
   Genes: 1116076.3.69.peg

13. (S)-2-Aceto-2-hydroxybutanoate pyruvate-lyase (carboxylating) (ACHBPL), EC 2.2.1.6
   2-Oxobutanoate + Hydroxy ethyl Thiamin diphosphate <-> (S)-2-Aceto-2-hydroxybutanoate + Thiamine diphosphate  (cytosol)
   Genes: 1116076.3.4061_7.peg or 1116076.3.4062_6.peg or 1116076.3.4154_6.peg or 1116076.3.4155_7.peg or 1116076.3.74_6.peg or 1116076.3.75_7.peg

14. (S)-2-Aceto-2-hydroxybutanoate isomerase (2AHBUTI), EC 1.1.1.86, 5.4.99.3
   (S)-2-Aceto-2-hydroxybutanoate <-> (R)-3-Hydroxy-3-methyl-2-oxopentanoate  (cytosol)
   Genes: ECP03022936_RS04575

15. (R)-2,3-Dihydroxy-3-methylpentanoate:NADP+ oxidoreductase (23DHMPO), EC 1.1.1.86
   (R)-2,3-Dihydroxy-3-methylpentanoate + NADP+ <-> (R)-3-Hydroxy-3-methyl-2-oxopentanoate + H+ + NADPH  (cytosol)
   Genes: ECP03022936_RS04575

16. ketol-acid reductoisomerase (2-Acetolactate) (KARA2), EC 1.1.1.86
   (S)-2-Aceto-2-hydroxybutanoate + H+ + NADPH <-> (R)-2,3-Dihydroxy-3-methylpentanoate + NADP+  (cytosol)
   Genes: 1116076.3.4161.peg

17. Dihydroxy-acid dehydratase (2,3-dihydroxy-3-methylpentanoate) (DHAD2), EC 4.2.1.9
   (R)-2,3-Dihydroxy-3-methylpentanoate -> 3-methyl-2-oxopentanoate + H2O  (cytosol)
   Genes: 1116076.3.4157.peg

18. pyruvatethiamin diphosphate acetaldehydetransferase (ACLS_a), EC 2.2.1.6
   H+ + Pyruvate + Thiamine diphosphate -> CO2 + Hydroxy ethyl Thiamin diphosphate  (cytosol)
   Genes: ((ECP03022936_RS23455 or ECP03022936_RS05080 or ECP03022936_RS04605) and (ECP03022936_RS04610 or ECP03022936_RS23460 or ECP03022936_RS05075)) or ECP03022936_RS23295

19. 2-Acetolactate pyruvate-lyase (carboxylating) (ACLS_b), EC 2.2.1.6
   (S)-2-Acetolactate + Thiamine diphosphate <-> Hydroxy ethyl Thiamin diphosphate + Pyruvate  (cytosol)
   Genes: 1116076.3.4061_7.peg or 1116076.3.4062_6.peg or 1116076.3.4154_6.peg or 1116076.3.4155_7.peg or 1116076.3.74_6.peg or 1116076.3.75_7.peg

20. Lipoamide synthase (LPAMS), EC 1.2.4.1
   S-Acetyldihydrolipoamide + Thiamine diphosphate -> Hydroxy ethyl Thiamin diphosphate + lipoamide  (cytosol)
   Genes: ECP03022936_RS23295

21. 3-isopropylmalate dehydrogenase (EC 1.1.1.85) (IPMDr)
   3-Carboxy-2-hydroxy-4-methylpentanoate + NAD+ <-> 3-Carboxy-4-methyl-2-oxopentanoate + H+ + NADH  (cytosol)
   Genes: 1116076.3.69.peg

22. 2-Oxo-4-methyl-3-carboxypentanoate decarboxylation (OMCDC), EC 1.1.1.85
   3-Carboxy-4-methyl-2-oxopentanoate + H+ -> 4-methyl-2-oxopentanoate + CO2  (cytosol)

23. 3-isopropylmalate dehydratase (IPPMIa), EC 4.2.1.33
   3-Carboxy-2-hydroxy-4-methylpentanoate <-> 2-Isopropylmaleate + H2O  (cytosol)
   Genes: 1116076.3.67_16.peg or 1116076.3.68_15.peg

24. 2-isopropylmalate hydratase (IPPMIb), EC 4.2.1.33
   2-Isopropylmaleate + H2O <-> 3-Carboxy-3-hydroxy-4-methylpentanoate  (cytosol)
   Genes: 1116076.3.67_16.peg or 1116076.3.68_15.peg

25. ketol-acid reductoisomerase (2,3-dihydroxy-3-methylbutanoate) (KARA1), EC 1.1.1.86
   (R)-2,3-Dihydroxy-3-methylbutanoate + NADP+ <-> (S)-2-Acetolactate + H+ + NADPH  (cytosol)
   Genes: 1116076.3.4161.peg

26. (S)-2-Acetolactate isomerase (ALACI), EC 5.4.99.3, 1.1.1.86
   (S)-2-Acetolactate <-> 2-Oxo-3-hydroxyisovalerate  (cytosol)
   Genes: 1116076.3.4161.peg

27. ketol-acid reductoisomerase (2,3-dihydroxy-3-methylbutanoate) (KARA3), EC 1.1.1.86
   (R)-2,3-Dihydroxy-3-methylbutanoate + NADP+ <-> 2-Oxo-3-hydroxyisovalerate + H+ + NADPH  (cytosol)
   Genes: 1116076.3.4161.peg

28. 2-Methylacetyl-CoA thiolase (MACCOAT), EC 2.3.1.16
   2-methylacetoacetyl-CoA(4-) + CoA -> Acetyl-CoA + Propanoyl-CoA  (cytosol)
   Genes: ECP03022936_RS11775 or ECP03022936_RS04215

29. Methylmalonyl Coenzyme A Decarboxylase (MMCD), EC 4.1.1.9
   H+ + (S)-methylmalonyl-CoA(5-) -> CO2 + Propanoyl-CoA  (cytosol)
   Genes: ECP03022936_RS08960

Genes: ECP03022936_RS04575, 1116076.3.70.peg, 1116076.3.4061_7.peg, 1116076.3.4062_6.peg, 1116076.3.4154_6.peg, 1116076.3.4155_7.peg, 1116076.3.74_6.peg, 1116076.3.75_7.peg, ECP03022936_RS23455, ECP03022936_RS05080, ECP03022936_RS04605, ECP03022936_RS04610, ECP03022936_RS23460, ECP03022936_RS05075, ECP03022936_RS23295, ECP03022936_RS22625, 1116076.3.4161.peg, 1116076.3.4157.peg, ECP03022936_RS11780, ECP03022936_RS04210, 1116076.3.4156_18.peg, 1116076.3.69.peg, 1116076.3.67_16.peg, 1116076.3.68_15.peg, ECP03022936_RS11775, ECP03022936_RS04215, ECP03022936_RS08960, 1116076.3.3943.peg